Core_model_1_0_0_alpha (Subasree514/Flux_Simulations): tRNAchargingpathway
Organism: an organism or community that the file does not name
19 reactions.

- ATP + H+ + L-ALPHA-ALANINE + ALA_tRNAs -> Charged ALA tRNAs + PPi + AMP in the cytoplasm. ALANINE--TRNA-LIGASE-RXN:Alanine--tRNA ligase (EC 6.1.1.7), no gene assigned.
- H+ + ARG_tRNAs + ATP + L-Arginine -> Charged ARG tRNAs + PPi + AMP in the cytoplasm. ARGININE--TRNA-LIGASE-RXN:Arginine--tRNA ligase (EC 6.1.1.19), no gene assigned.
- L-Asparagine + H+ + ATP + ASN_tRNAs -> AMP + PPi + Charged ASN tRNAs in the cytoplasm. ASPARAGINE--TRNA-LIGASE-RXN:Asparagine--tRNA ligase (EC 6.1.1.22), no gene assigned.
- ATP + H+ + ASP_tRNAs + L-ASPARTATE -> PPi + Charged ASP tRNAs + AMP in the cytoplasm. ASPARTATE--TRNA-LIGASE-RXN:Aspartate--tRNA ligase (EC 6.1.1.12), no gene assigned.
- ATP [cytoplasm] + Charged CYS tRNAs [cytoplasm] + L-Cysteine [cytoplasm] + H+ [plastid] -> PPi [cytoplasm] + AMP [cytoplasm] + Charged CYS tRNAs [cytoplasm]. CYSTEINE--TRNA-LIGASE-RXN:Cysteine--tRNA ligase (EC 6.1.1.4), no gene assigned.
- L-Glutamine + H+ + ATP + GLN_tRNAs -> PPi + Charged GLN tRNAs + AMP in the cytoplasm. GLUTAMINE--TRNA-LIGASE-RXN:Glutamine--tRNA ligase (EC 6.1.1.18), no gene assigned.
- ATP + GLY_tRNAs + Glycine + H+ -> Charged GLY tRNAs + PPi + AMP in the cytoplasm. GLYCINE--TRNA-LIGASE-RXN:Glycine--tRNA ligase (EC 6.1.1.14), no gene assigned.
- H+ + L-Histidine + ATP + HIS_tRNAs -> AMP + Charged HIS tRNAs + PPi in the cytoplasm. HISTIDINE--TRNA-LIGASE-RXN:Histidine--tRNA ligase (EC 6.1.1.21), no gene assigned.
- ATP + ILE_tRNAs + H+ + L-Isoleucine -> Charged ILE tRNAs + PPi + AMP in the cytoplasm. ISOLEUCINE--TRNA-LIGASE-RXN:Isoleucine--tRNA ligase (EC 6.1.1.5), no gene assigned.
- H+ + L-Leucine + ATP + LEU_tRNAs -> Charged LEU tRNAs + PPi + AMP in the cytoplasm. LEUCINE--TRNA-LIGASE-RXN:Leucine--tRNA ligase (EC 6.1.1.4), no gene assigned.
- H+ + ATP + LYS_tRNAs + L-Lysine -> Charged LYS tRNAs + PPi + AMP in the cytoplasm. LYSINE--TRNA-LIGASE-RXN:Lysine--tRNA ligase (EC 6.1.1.6), no gene assigned.
- H+ + L-Methionine + ATP + MET_tRNAs -> PPi + Charged MET tRNAs + AMP in the cytoplasm. METHIONINE--TRNA-LIGASE-RXN:Methionine--tRNA ligase (EC 6.1.1.10), no gene assigned.
- L-Phenylalanine + H+ + ATP + PHE_tRNAs -> PPi + Charged PHE tRNAs + AMP in the cytoplasm. PHENYLALANINE--TRNA-LIGASE-RXN:Phenylalanine--tRNA ligase (EC 6.1.1.20), no gene assigned.
- L-Proline [cytoplasm] + ATP [cytoplasm] + Charged PRO tRNAs [cytoplasm] + H+ [plastid] -> AMP [cytoplasm] + Charged PRO tRNAs [cytoplasm] + PPi [cytoplasm]. PROLINE--TRNA-LIGASE-RXN:Proline--tRNA ligase (EC 6.1.1.4), no gene assigned.
- H+ + ATP + L-Serine + SER_tRNAs -> Charged SER tRNAs + PPi + AMP in the cytoplasm. SERINE--TRNA-LIGASE-RXN:Serine--tRNA ligase (EC 6.1.1.11), no gene assigned.
- H+ + ATP + THR_tRNAs + L-Threonine -> Charged THR tRNAs + PPi + AMP in the cytoplasm. THREONINE--TRNA-LIGASE-RXN:Threonine--tRNA ligase (EC 6.1.1.3), no gene assigned.
- L-Tryptophan [cytoplasm] + ATP [cytoplasm] + Charged TRP tRNAs [cytoplasm] + H+ [plastid] -> Charged TRP tRNAs [cytoplasm] + PPi [cytoplasm] + AMP [cytoplasm]. TRYTOPHAN--TRNA-LIGASE-RXN:Tryptophan--tRNA ligase (EC 6.1.1.4), no gene assigned.
- H+ + L-Tyrosine + TYR_tRNAs + ATP -> Charged TYR tRNAs + PPi + AMP in the cytoplasm. TYROSINE--TRNA-LIGASE-RXN:Tyrosine--tRNA ligase (EC 6.1.1.1), no gene assigned.
- H+ + ATP + L-Valine + VAL_tRNAs -> Charged VAL tRNAs + AMP + PPi in the cytoplasm. VALINE--TRNA-LIGASE-RXN:Valine--tRNA ligase (EC 6.1.1.9), no gene assigned.